One subsystem of SRR9222129.asm1 (Gibbons-Lab/2021_microbiome_course_data), a genome-scale metabolic model of an organism or community that the file does not name: 14 reactions and 13 genes.
The model file names no subsystems; reactions are grouped by the subsystem or pathway that their identifiers have in BiGG, VMH, KEGG or MetaCyc, so a group may be only a fragment of its pathway.

1. Allantoate amidinohydrolase  reversible, EC 3.5.3.4
   Allantoate + H2O ⇌ (-)-Ureidoglycolate + Urea  (cytosol)

2. Phosphoribosylpyrophosphate synthetase, EC 2.7.6.1
   ATP + Alpha-D-Ribose 5-phosphate ⇌ AMP + H+ + 5-Phospho-alpha-D-ribose 1-diphosphate  (cytosol)
   Genes: k141_3_292 or k141_48_32

3. ATP phosphoribosyltransferase, EC 2.4.2.17
   ATP + 5-Phospho-alpha-D-ribose 1-diphosphate → Diphosphate + 1-(5-Phosphoribosyl)-ATP  (cytosol)
   Genes: k141_68_50

4. Phosphoribosyl-ATP pyrophosphatase, EC 3.6.1.31
   H2O + 1-(5-Phosphoribosyl)-ATP → H+ + Diphosphate + 1-(5-Phosphoribosyl)-AMP  (cytosol)
   Genes: k141_68_43 or k141_68_44 or k141_68_49

5. Phosphoribosyl-AMP cyclohydrolase, EC 3.5.4.19
   H2O + 1-(5-Phosphoribosyl)-AMP → 1-(5-Phosphoribosyl)-5-[(5-phosphoribosylamino)methylideneamino]imidazole-4-carboxamide  (cytosol)
   Genes: k141_68_44 or k141_68_49

6. 1-(5-phosphoribosyl)-5-[(5-phosphoribosylamino)methylideneamino)imidazole-4-carboxamide isomerase, EC 5.3.1.16
   1-(5-Phosphoribosyl)-5-[(5-phosphoribosylamino)methylideneamino]imidazole-4-carboxamide ⇌ 5-[(5-phospho-1-deoxyribulos-1-ylamino)methylideneamino]-1-(5-phosphoribosyl)imidazole-4-carboxamide  (cytosol)
   Genes: k141_68_45 or k141_68_46

7. Imidazole-glycerol-3-phosphate synthase, EC 2.4.2.-, 4.1.3.-
   L-Glutamine + 5-[(5-phospho-1-deoxyribulos-1-ylamino)methylideneamino]-1-(5-phosphoribosyl)imidazole-4-carboxamide → 5-Amino-1-(5-Phospho-D-ribosyl)imidazole-4-carboxamide + D-erythro-1-(Imidazol-4-yl)glycerol 3-phosphate + L-Glutamate + H+  (cytosol)
   Genes: k141_68_45 or (k141_68_45 and k141_68_47)

8. Imidazoleglycerol-phosphate dehydratase, EC 4.2.1.19
   D-erythro-1-(Imidazol-4-yl)glycerol 3-phosphate → H2O + 3-(Imidazol-4-yl)-2-oxopropyl phosphate  (cytosol)
   Genes: k141_68_48

9. Histidinol-phosphate transaminase, EC 2.6.1.9
   L-Glutamate + 3-(Imidazol-4-yl)-2-oxopropyl phosphate → 2-Oxoglutarate + L-Histidinol phosphate  (cytosol)
   Genes: k141_3_267 or k141_68_52

10. Histidinol-phosphatase, EC 3.1.3.15
   H2O + L-Histidinol phosphate → L-Histidinol + Phosphate  (cytosol)
   Genes: k141_68_48 or k141_78_50

11. Histidinol dehydrogenase, cytosol, EC 1.1.1.23
   H2O + L-Histidinol + 2 NAD+ → 3 H+ + L-Histidine + 2 NADH  (cytosol)
   Genes: k141_68_49

12. Histidinol dehydrogenase, EC 1.1.1.23
   H2O + L-Histidinol + 2 NAD+ → 3 H+ + L-Histidine + 2 NADH  (cytosol)
   Genes: k141_68_49

13. Histidinol dehydrogenase step (Histidinal forming)
   L-Histidinol + NAD+ ⇌ H+ + L-histidinal + NADH  (cytosol)
   Genes: k141_68_49

14. Histidinol dehydrogenase (histidine forming)
   H2O + L-histidinal + NAD+ → 2 H+ + L-Histidine + NADH  (cytosol)
   Genes: k141_68_49

Genes: k141_68_50, k141_68_49, k141_68_48, k141_78_50, k141_3_267, k141_68_52, k141_68_45, k141_68_47, k141_68_44, k141_68_43, k141_68_46, k141_3_292, k141_48_32

Subsystem: Histidine metabolism